One subsystem of Path2Models BMID000000140725, a genome-scale metabolic model of Rickettsia typhi (strain ATCC VR-144 / Wilmington): 2 reactions and 2 genes.
The model assigns no subsystems; reactions are grouped by the KEGG pathway of their KEGG reaction, so a group may be only a fragment of its pathway. Arrows are two-way because the pipeline did not curate directions.

1. D-alanine:D-alanine ligase (ADP-forming), EC 6.3.2.4
   H(+) + D-alanyl-D-alanine + ADP + phosphate <-> 2 D-alanine zwitterion + ATP  (intracellular)
   Genes: RT0241

2. alanine racemase, EC 5.1.1.1
   D-alanine zwitterion <-> L-alanine zwitterion  (intracellular)
   Genes: RT0042

Genes: RT0241, RT0042

Subsystem: D-Alanine metabolism